# RNA degradation - Serratia sp. FS14
KEGG pathway serf03018
Organism: Serratia sp. FS14 (Prokaryotes > Bacteria > Enterobacteria > Serratia)
Genes are placed on KEGG's reference pathway by orthology. The organism may not use every step.
Class: Genetic Information Processing > Folding, sorting and degradation

Genes
* L085_08965: RNA pyrophosphohydrolase [K08311; EC 3.6.1.-]
* rne (L085_19230): ribonuclease E [K08300; EC 3.1.26.12]
* L085_05210: ATP-dependent RNA helicase RhlB [K03732; EC 5.6.2.7]
* eno (L085_00350): enolase [K01689; EC 4.2.1.11]
* L085_16555: phosphopyruvate hydratase [K01689; EC 4.2.1.11]
* L085_01905: polynucleotide phosphorylase/polyadenylase [K00962; EC 2.7.7.8]
* L085_21940: ATP-dependent RNA helicase RhlE [K11927; EC 5.6.2.7]
* L085_02185: exoribonuclease R [K12573; EC 3.1.13.1]
* L085_01895: ATP-dependent RNA helicase DeaD [K05592; EC 5.6.2.7]
* L085_05380: ATP-dependent DNA helicase RecQ [K03654; EC 5.6.2.4]
* rho (L085_05220): transcription termination factor Rho [K03628]
* L085_03970: 6-phosphofructokinase I [K00850; EC 2.7.1.11]
* dnaK (L085_00840): molecular chaperone DnaK [K04043]
* L085_02345: chaperonin GroEL [K04077; EC 5.6.1.7]
* hfq (L085_02220): RNA-binding protein Hfq [K03666]
* L085_10355: polyphosphate kinase [K00937; EC 2.7.4.1]
* pcnB (L085_08025): poly(A) polymerase I [K00970; EC 2.7.7.19]
